Vitamin B6 metabolism in Ruminiclostridium sp KB18
Subsystem of AGORA2 Ruminiclostridium sp KB18, a genome-scale metabolic model of Ruminiclostridium sp KB18, version 2.01. It holds 7 reactions and 4 genes.

reaction | equation | compartment | EC | gene rule | PMID
E4PD: Erythrose 4-phosphate dehydrogenase | D-Erythrose 4-phosphate + H2O + NAD+ ⇌ 4-Phospho-D-erythronate + 2 H+ + NADH | cytosol | 1.2.1.72 | A4V00_RS14930 | -
PLPS: Pyridoxine biosynthesis glutamine amidotransferase | Glyceraldehyde 3-phosphate + L-glutamine + D-ribulose 5-phosphate(2-) → L-glutamate + 3 H2O + H+ + phosphate + Pyridoxal 5-phosphate | cytosol | 2.4.2.- | - | -
OHPBAT: O-Phospho-4-hydroxy-L-threonine:2-oxoglutarate aminotransferase | L-glutamate + 2-Oxo-3-hydroxy-4-phosphobutanoate ⇌ 2-Oxoglutarate + O-Phospho-4-hydroxy-L-threonine | cytosol | 2.6.1.52 | A4V00_RS14510 | -
4HTHRS: 4-Hydroxy-L-threonine synthase | H2O + O-Phospho-4-hydroxy-L-threonine → 4-Hydroxy-L-threonine + phosphate | cytosol | 4.2.3.1 | A4V00_RS00055 | -
PYDAMK: Pyridoxamine Kinase | ATP + Pyridoxamine → ADP + H+ + Pyridoxamine 5-phosphate | cytosol | 2.7.1.35 | A4V00_RS02680 | -
PYDXK: Pyridoxal Kinase | ATP + Pyridoxal → ADP + H+ + Pyridoxal 5-phosphate | cytosol | 2.7.1.35 | A4V00_RS02680 | -
PYDXNK: Pyridoxine Kinase | ATP + Pyridoxine → ADP + H+ + Pyridoxine 5-phosphate | cytosol | 2.7.1.35 | A4V00_RS02680 | -